Generic genome-scale metabolic model of Homo sapiens (QuantitativeBiology/ai-hackathon-humangem): Beta oxidation of phytanic acid (peroxisomal)
Organism: Homo sapiens
20 reactions and 14 genes.

1. Phytanate:CoA ligase (AMP-forming) (MAR03480), EC 6.2.1.24, 6.2.1.3
   ATP + CoA + (3R)-phytanic acid -> AMP + (3R)-phytanoyl-CoA + PPi  (cytosol)
   Genes: SLC27A2
   Evidence: PMID 11356164, 11356164

2. Phytanate:CoA ligase (AMP-forming) (MAR03482), EC 6.2.1.24
   ATP + CoA + (3R)-phytanic acid -> AMP + (3R)-phytanoyl-CoA + PPi  (peroxisome)
   Genes: SLC27A2
   Evidence: PMID 11356164, 11356164, 10198260, 11591435

3. phytanoyl-CoA, 2-oxoglutarate:oxygen oxidoreductase (2-hydroxylating) (MAR03484), EC 1.14.11.18
   AKG + O2 + (3R)-phytanoyl-CoA -> (3R)-2-hydroxyphytanoyl-CoA + CO2 + succinate  (peroxisome)
   Genes: PHYH
   Evidence: PMID 8954107, 8954107, 16186124, 11555634

4. 2-hydroxyacyl-CoA lyase ((3R)-2-hydroxyphytanoyl-CoA) (MAR03486), EC 4.1.-.-
   (3R)-2-hydroxyphytanoyl-CoA -> formyl-CoA + (2R)-pristanal  (peroxisome)
   Genes: HACL1
   Evidence: PMID 10468558, 10468558, 9166898

5. phytanoyl-CoA 2-hydroxylase ((2R)-pristanal) (MAR03488), EC 1.14.11.18
   H2O + NAD+ + (2R)-pristanal -> (2R)-pristanic acid + 2 H+ + NADH  (peroxisome)
   Genes: PHYH
   Evidence: PMID 9662422, 9662422, 11356164, 11356164

6. solute carrier ((2R)-pristanic acid) (MAR03493), EC 6.2.1.-
   (2R)-pristanic acid + ATP + CoA -> (2R)-pristanoyl-CoA + AMP + PPi  (peroxisome)
   Genes: SLC27A2
   Evidence: PMID 11356164, 11356164, 10198260

7. alpha-methylacyl-CoA racemase ((2R)-pristanoyl-CoA) (MAR03491), EC 5.1.99.4
   (2R)-pristanoyl-CoA <-> (2S)-pristanoyl-CoA  (peroxisome)
   Genes: AMACR
   Evidence: PMID 11060344, 11060359, 7649182

8. acyl-CoA oxidase ((2S)-pristanoyl-CoA) (MAR03498), EC 1.3.3.6
   (2S)-pristanoyl-CoA + FAD -> FADH2 + trans-2,3-dehydropristanoyl-CoA  (peroxisome)
   Genes: ACOX3 or ACOX1
   Evidence: PMID 11356164, 9271077, 11356164, 8387517, 8943006, 15599942

9. enoyl-CoA hydratase (trans-2,3-dehydropristanoyl-CoA) (MAR03501), EC 4.2.1.17
   H2O + trans-2,3-dehydropristanoyl-CoA -> 3-hydroxypristanoyl-CoA  (peroxisome)
   Genes: HADHA and EHHADH and ECI1 and ECI2
   Evidence: PMID 11060359, 16385454, 8902629, 9089413

10. 3-hydroxyacyl-CoA dehydrogenase (3-hydroxypristanoyl-CoA) (MAR03503), EC 1.1.1.35, 1.1.1.211
   3-hydroxypristanoyl-CoA + NAD+ -> 3-ketopristanoyl-CoA + H+ + NADH  (peroxisome)
   Genes: ACAA1 and EHHADH and HSD17B4
   Evidence: PMID 11060359, 16385454, 8902629, 9089413

11. propanoyl-CoA C-acyltransferase (3-ketopristanoyl-CoA) (MAR03505), EC 2.3.1.176
   3-ketopristanoyl-CoA + CoA -> 4,8,12-trimethyltridecanoyl-CoA + propanoyl-CoA  (peroxisome)
   Genes: ACAA1 and MYO5B
   Evidence: PMID 10706581, 16685654

12. acyl-CoA oxidase (4,8,12-trimethyltridecanoyl-CoA) (MAR03506), EC 1.3.3.6
   4,8,12-trimethyltridecanoyl-CoA + FAD -> (4R,8R,12R)-trimethyl-(2E)-tridecenoyl-CoA + FADH2  (peroxisome)
   Genes: ACOX3 or ACOX2
   Evidence: PMID 11356164, 9271077, 11356164, 9271077, 9469587

13. enoyl-CoA hydratase ((4R,8R,12R)-trimethyl-(2E)-tridecenoyl-CoA) (MAR03508), EC 4.2.1.17
   (4R,8R,12R)-trimethyl-(2E)-tridecenoyl-CoA + H2O -> 3(R)-hydroxy-(4R,8R,12R)-trimethyl-tridecanoyl-CoA  (peroxisome)
   Genes: HADHA and EHHADH and ECI1 and ECI2
   Evidence: PMID 11060359, 11060359

14. 3-hydroxyacyl-CoA dehydrogenase (MAR03509), EC 1.1.1.35, 1.1.1.211
   3(R)-hydroxy-(4R,8R,12R)-trimethyl-tridecanoyl-CoA + NAD+ -> 3-oxo-(4R,8R,12R)-trimethyl-tridecanoyl-CoA + H+ + NADH  (peroxisome)
   Genes: ACAA1 and EHHADH and HSD17B4
   Evidence: PMID 11060359, 11060359

15. acetyl-CoA C-acyltransferase (3-oxo-(4R,8R,12R)-trimethyl-tridecanoyl-CoA) (MAR03510), EC 2.3.1.16
   3-oxo-(4R,8R,12R)-trimethyl-tridecanoyl-CoA + CoA -> (2R,6R,10R)-trimethyl-hendecanoyl-CoA + acetyl-CoA  (peroxisome)
   Genes: ACAA1 and MYO5B
   Evidence: PMID 11060359, 11060359

16. alpha-methylacyl-CoA racemase ((2R,6R,10R)-trimethyl-hendecanoyl-CoA) (MAR03511), EC 5.1.99.4
   (2R,6R,10R)-trimethyl-hendecanoyl-CoA -> (2S,6R,10R)-trimethyl-hendecanoyl-CoA  (peroxisome)
   Genes: AMACR
   Evidence: PMID 11060359, 11060359

17. acyl-CoA oxidase ((2S,6R,10R)-trimethyl-hendecanoyl-CoA) (MAR03512), EC 1.3.3.6
   (2S,6R,10R)-trimethyl-hendecanoyl-CoA + FAD -> (2S,6R,10R)-trimethyl-(2E)-hendecenoyl-CoA + FADH2  (peroxisome)
   Genes: ACOX3 or ACOX1
   Evidence: PMID 11356164, 9271077, 11356164, 9271077

18. enoyl-CoA hydratase ((2S,6R,10R)-trimethyl-(2E)-hendecenoyl-CoA) (MAR03513), EC 4.2.1.17
   (2S,6R,10R)-trimethyl-(2E)-hendecenoyl-CoA + H2O -> 3(R)-hydroxy-(2S,6R,10)-trimethyl-hendecanoyl-CoA  (peroxisome)
   Genes: HADHA and EHHADH and ECI1 and ECI2
   Evidence: PMID 11060359, 11060359

19. 3-hydroxyacyl-CoA dehydrogenase (MAR03514), EC 1.1.1.35, 1.1.1.211
   3(R)-hydroxy-(2S,6R,10)-trimethyl-hendecanoyl-CoA + NAD+ -> 3-oxo-(2S,6R,10R)-trimethyl-hendecanoyl-CoA + H+ + NADH  (peroxisome)
   Genes: ACAA1 and EHHADH and HSD17B4
   Evidence: PMID 11060359, 11060359

20. propanoyl-CoA C-acyltransferase (3-oxo-(2S,6R,10R)-trimethyl-hendecanoyl-CoA) (MAR03515), EC 2.3.1.176
   3-oxo-(2S,6R,10R)-trimethyl-hendecanoyl-CoA + CoA -> 4(R),8-dimethyl-nonanoyl-CoA + propanoyl-CoA  (peroxisome)
   Genes: ACAA1 and MYO5B
   Evidence: PMID 11060359, 11060359

Genes: SLC27A2, PHYH, HACL1, AMACR, ACOX3, ACOX1, HADHA, EHHADH, ECI1, ECI2, ACAA1, HSD17B4, MYO5B, ACOX2